mit1002_rast_omegga.mdl.all_sequential_gf_bio1 (wosnat/alteromonas_curation_feb2025): Riboflavin metabolism
Organism: an organism or community that the file does not name
9 reactions.
The model file names no subsystems; reactions are grouped by the subsystem or pathway that their identifiers have in BiGG, VMH, KEGG or MetaCyc, so a group may be only a fragment of its pathway.

1. D-ribulose 5-phosphate formate-lyase (L-3,4-dihydroxybutan-2-one 4-phosphate-forming), EC 4.1.99.12
   D-Ribulose5-phosphate => 3-4-dihydroxy-2-butanone4-phosphate + Formate + H+  (cytosol)

2. 5-amino-6-(D-ribitylamino)uracil butanedionetransferase, EC 2.5.1.78
   4--1-D-Ribitylamino-5-aminouracil + 3-4-dihydroxy-2-butanone4-phosphate => 6-7-Dimethyl-8--1-D-ribityllumazine + 2 H2O + Phosphate + H+  (cytosol)

3. 6,7-Dimethyl-8-(1-D-ribityl)lumazine:6,7-dimethyl-8-(1-D-ribityl)lumazine 2,3-butanediyltransferase, EC 2.5.1.9
   H+ + 2 6-7-Dimethyl-8--1-D-ribityllumazine => Riboflavin + 4--1-D-Ribitylamino-5-aminouracil  (cytosol)

4. ATP:riboflavin 5'-phosphotransferase, EC 2.7.1.26
   ATP + Riboflavin => FMN + ADP + H+  (cytosol)

5. FAD nucleotidohydrolase, EC 3.6.1.18, 3.6.1.9
   AMP + FMN + 2 H+ => H2O + FAD  (cytosol)

6. GTP 7,8-8,9-dihydrolase (diphosphate-forming), EC 3.5.4.25
   3 H2O + GTP => 2,5-Diamino-6-(5'-phosphoribosylamino)-4-pyrimidineone + PPi + Formate + 3 H+  (cytosol)

7. 2,5-Diamino-6-hydroxy-4-(5-phosphoribosylamino)-pyrimidine 2-aminohydrolase, EC 3.5.4.26
   H2O + H+ + 2,5-Diamino-6-(5'-phosphoribosylamino)-4-pyrimidineone => 5-Amino-6--5-phosphoribosylaminouracil + NH3  (cytosol)

8. 5-amino-6-(5-phosphoribitylamino)uracil:NADP+ 1'-oxidoreductase, EC 1.1.1.193
   NADPH + H+ + 5-Amino-6--5-phosphoribosylaminouracil => NADP + 5-Amino-6--5-phosphoribitylaminouracil  (cytosol)

9. pyrimidine phosphatase, EC 3.1.3.-, 3.1.3.104
   5-Amino-6--5-phosphoribitylaminouracil + H2O => 4--1-D-Ribitylamino-5-aminouracil + Phosphate  (cytosol)